One subsystem of AAA027D23 (celawson87/reverseEcology), a genome-scale metabolic model of an organism or community that the file does not name: 7 reactions and 7 genes.
The model file names no subsystems; reactions are grouped by the subsystem or pathway that their identifiers have in BiGG, VMH, KEGG or MetaCyc, so a group may be only a fragment of its pathway.

1. N-Succinyl-LL-2,6-diaminoheptanedioate amidohydrolase, EC 3.5.1.18
   H2O + N-Succinyl-L-2,6-diaminopimelate <-> Succinate + LL-2,6-Diaminopimelate  (cytosol)
   Genes: AAA027D23_CDS_507

2. LL-2,6-Diaminoheptanedioate 2-epimerase, EC 5.1.1.7
   LL-2,6-Diaminopimelate <-> meso-2,6-Diaminopimelate  (cytosol)
   Genes: AAA027D23_CDS_69

3. UDP-N-acetylmuramoyl-L-alanyl-D-glutamate:meso-2,6-, EC 6.3.2.13
   ATP + meso-2,6-Diaminopimelate + UDP-N-acetylmuramoyl-L-alanyl-D-glutamate -> ADP + Phosphate + H+ + UDP-N-acetylmuramoyl-L-alanyl-D-gamma-glutamyl-meso-2-6-diaminopimelate  (cytosol)
   Genes: AAA027D23_CDS_817

4. UDP-N-acetylmuramoyl-L-alanyl-D-glutamyl-meso-2,6-, EC 6.3.2.10, 6.3.2.15
   ATP + Ala-Ala + UDP-N-acetylmuramoyl-L-alanyl-D-gamma-glutamyl-meso-2-6-diaminopimelate -> ADP + Phosphate + H+ + UDP-N-acetylmuramoyl-L-alanyl-D-glutamyl-6-carboxy-L-lysyl-D-alanyl- D-alanine  (cytosol)
   Genes: AAA027D23_CDS_816

5. meso-2,6-Diaminoheptanedioate carboxy-lyase, EC 4.1.1.20
   H+ + meso-2,6-Diaminopimelate -> CO2 + L-Lysine  (cytosol)
   Genes: AAA027D23_CDS_338

6. N-Succinyl-L-2,6-diaminoheptanedioate:2-ocoglytarate, EC 2.6.1.17
   2-Oxoglutarate + N-Succinyl-L-2,6-diaminopimelate <-> L-Glutamate + N-Succinyl-L-2-amino-6-oxopimelate  (cytosol)
   Genes: AAA027D23_CDS_504

7. Succinyl-CoA:2,3,4,5-tetrahydropyridine-2,6-dicarboxylate, EC 2.3.1.117
   CoA + N-Succinyl-L-2-amino-6-oxopimelate -> H2O + Succinyl-CoA + tetrahydrodipicolinate  (cytosol)
   Genes: AAA027D23_CDS_506

Subsystem: Lysine biosynthesis